One subsystem of 1834207.0 (lanl/friendlyNets), a genome-scale metabolic model of Erysipelotrichaceae bacterium I46: 64 reactions and 49 genes.
The model file names no subsystems; reactions are grouped by the subsystem or pathway that their identifiers have in BiGG, VMH, KEGG or MetaCyc, so a group may be only a fragment of its pathway.

1. XTP pyrophosphohydrolase, EC 3.6.1.-, 3.6.1.19, 3.6.1.66
   XTP + H2O -> XMP + PPi + 2 H+  (cytosol)
   Genes: WP_008819384.1 or WP_065531134.1

2. Xanthosine-5'-phosphate:L-glutamine amido-ligase (AMP-forming), EC 6.3.5.2
   H2O + ATP + L-Glutamine + XMP -> PPi + AMP + L-Glutamate + 3 H+ + GMP  (cytosol)
   Genes: WP_009269538.1 or WP_008819350.1 or WP_009269538.1 or WP_008819350.1

3. Guanosine 5'-monophosphate phosphohydrolase, EC 3.1.3.5
   GMP + H2O -> Guanosine + Phosphate  (cytosol)
   Genes: WP_065531336.1

4. guanosine:phosphate alpha-D-ribosyltransferase, EC 2.4.2.1, 2.4.2.15
   Phosphate + Guanosine <-> Guanine + Ribose 1-phosphate  (cytosol)
   Genes: WP_002609936.1 or WP_065530844.1 or WP_065532051.1

5. GMP:diphosphate 5-phospho-alpha-D-ribosyltransferase, EC 2.4.2.22, 2.4.2.7, 2.4.2.8
   PRPP + Guanine -> PPi + H+ + GMP  (cytosol)
   Genes: WP_002606333.1

6. ATP:GMP phosphotransferase, EC 2.7.4.8
   ATP + H+ + GMP <-> ADP + GDP  (cytosol)
   Genes: WP_002608607.1 or WP_021420132.1

7. Deoxyguanosine:orthophosphate ribosyltransferase, EC 2.4.2.1, 2.4.2.4
   Phosphate + Deoxyguanosine <-> Guanine + deoxyribose-1-phosphate  (cytosol)
   Genes: WP_002609936.1 or WP_065530844.1 or WP_065532051.1

8. Guanosine ribohydrolase, EC 3.2.2.1, 3.2.2.8
   H2O + Guanosine <-> D-Ribose + Guanine  (cytosol)
   Genes: WP_065532270.1

9. Adenosine ribohydrolase, EC 3.2.2.1, 3.2.2.7, 3.2.2.8
   Adenosine + H2O <-> D-Ribose + Adenine  (cytosol)
   Genes: WP_065532270.1

10. Xanthosine ribohydrolase, EC 3.2.2.1, 3.2.2.8
   Xanthosine + H2O <-> D-Ribose + XAN  (cytosol)
   Genes: WP_065532270.1

11. Inosine ribohydrolase, EC 3.2.2.1, 3.2.2.2, 3.2.2.8
   H2O + Inosine <-> D-Ribose + HYXN  (cytosol)
   Genes: WP_065532270.1

12. IMP:diphosphate phospho-D-ribosyltransferase, EC 2.4.2.8
   PRPP + HYXN -> PPi + H+ + IMP  (cytosol)
   Genes: WP_002606333.1

13. IMP:L-aspartate ligase (GDP-forming), EC 6.3.4.4
   GTP + L-Aspartate + IMP -> Phosphate + GDP + 2 H+ + Adenylosuccinate  (cytosol)
   Genes: WP_002609042.1

14. N6-(1,2-dicarboxyethyl)AMP AMP-lyase (fumarate-forming), EC 4.3.2.2
   Adenylosuccinate <-> AMP + Fumarate  (cytosol)
   Genes: WP_065531346.1 or WP_065531346.1

15. 1-(5'-Phosphoribosyl)-5-amino-4-(N-succinocarboxamide)-imidazole AMP-lyase, EC 4.3.2.2
   SAICAR <-> H+ + Fumarate + AICAR  (cytosol)
   Genes: WP_065531346.1

16. 1-(5'-Phosphoribosyl)-5-amino-4-imidazolecarboxamide:pyrophosphate phosphoribosyltransferase, EC 2.4.2.7
   AICAR + PPi + H+ <-> 5-Amino-4-imidazolecarboxyamide + PRPP  (cytosol)
   Genes: WP_008817144.1

17. AMP:diphosphate phospho-D-ribosyltransferase, EC 2.4.2.7, 2.4.2.8
   PRPP + Adenine -> PPi + AMP + H+  (cytosol)
   Genes: WP_008817144.1

18. 5-phosphoribosylamine:diphosphate phospho-alpha-D-ribosyltransferase (glutamate-amidating), EC 2.4.2.14
   H2O + L-Glutamine + PRPP -> 5-Phosphoribosylamine + PPi + L-Glutamate + H+  (cytosol)
   Genes: WP_008817377.1 or WP_008819195.1

19. 5-Phospho-D-ribosylamine:glycine ligase (ADP-forming), EC 6.3.4.13
   ATP + Glycine + 5-Phosphoribosylamine -> ADP + Phosphate + H+ + GAR  (cytosol)
   Genes: WP_002606411.1

20. 10-Formyltetrahydrofolate:5'-phosphoribosylglycinamide formyltransferase, EC 2.1.2.2
   10-Formyltetrahydrofolate + GAR <-> H+ + Tetrahydrofolate + N-Formyl-GAR  (cytosol)
   Genes: WP_008818061.1

21. 10-Formyltetrahydrofolate:5'-phosphoribosyl-5-amino-4-imidazolecarboxamide formyltransferase, EC 2.1.2.3
   10-Formyltetrahydrofolate + AICAR <-> Tetrahydrofolate + FAICAR  (cytosol)
   Genes: WP_065530257.1

22. IMP 1,2-hydrolase (decyclizing), EC 2.1.2.3, 3.5.4.10
   H2O + IMP <-> FAICAR  (cytosol)
   Genes: WP_065530257.1

23. 5'-Phosphoribosylformylglycinamide:L-glutamine amido-ligase (ADP-forming), EC 6.3.5.3
   H2O + ATP + L-Glutamine + N-Formyl-GAR -> ADP + Phosphate + L-Glutamate + H+ + 5'-Phosphoribosylformylglycinamidine  (cytosol)
   Genes: WP_065530260.1 and WP_065530260.1

24. 2-(Formamido)-N1-(5-phosphoribosyl)acetamidine cyclo-ligase (ADP-forming), EC 6.3.3.1
   5'-Phosphoribosylformylglycinamidine + ATP -> AIR + ADP + Phosphate + H+  (cytosol)
   Genes: WP_065530258.1

25. XMP:pyrophosphate phosphoribosyltransferase, EC 2.4.2.22, 2.4.2.8
   PRPP + XAN -> PPi + H+ + XMP  (cytosol)
   Genes: WP_065531606.1

26. Xanthosine 5'-phosphate phosphohydrolase, EC 3.1.3.5
   H2O + XMP -> Phosphate + Xanthosine  (cytosol)
   Genes: WP_065531336.1

27. Xanthosine:orthophosphate ribosyltransferase, EC 2.4.2.-, 2.4.2.1
   Phosphate + Xanthosine <-> XAN + Ribose 1-phosphate  (cytosol)
   Genes: WP_002609936.1 or WP_065530844.1 or WP_065532051.1

28. hypoxanthine:NAD+ oxidoreductase, EC 1.17.1.4
   NAD + H2O + HYXN <-> NADH + XAN + H+  (cytosol)
   Genes: WP_002607119.1

29. xanthine:NAD+ oxidoreductase, EC 1.1.1.204, 1.17.1.4
   H2O + NAD + XAN -> Urate + NADH + H+  (cytosol)
   Genes: WP_002607119.1

30. inosine:phosphate alpha-D-ribosyltransferase, EC 2.4.2.1, 2.4.2.15
   Phosphate + Inosine <-> Ribose 1-phosphate + HYXN  (cytosol)
   Genes: WP_002609936.1 or WP_065530844.1 or WP_065532051.1

31. Deoxyinosine:orthophosphate ribosyltransferase, EC 2.4.2.1, 2.4.2.4
   Deoxyinosine + Phosphate <-> HYXN + deoxyribose-1-phosphate  (cytosol)
   Genes: WP_002609936.1 or WP_065530844.1 or WP_065532051.1

32. Deoxyadenosine:orthophosphate ribosyltransferase, EC 2.4.2.1
   Deoxyadenosine + Phosphate <-> Adenine + deoxyribose-1-phosphate  (cytosol)
   Genes: WP_002609936.1 or WP_065530844.1 or WP_065532051.1

33. Adenine aminohydrolase, EC 3.5.4.2
   H2O + H+ + Adenine -> NH3 + HYXN  (cytosol)
   Genes: WP_065532238.1 or WP_065530698.1

34. Adenosine:phosphate alpha-D-ribosyltransferase, EC 2.4.2.1
   Phosphate + Adenosine <-> Adenine + Ribose 1-phosphate  (cytosol)
   Genes: WP_002609936.1 or WP_065530844.1 or WP_065532051.1

35. IMP:NAD+ oxidoreductase, EC 1.1.1.205
   H2O + NAD + IMP <-> NADH + H+ + XMP  (cytosol)
   Genes: WP_002607299.1

36. Inosine 5'-monophosphate phosphohydrolase, EC 3.1.3.5, 3.1.3.99
   H2O + IMP -> Phosphate + Inosine  (cytosol)
   Genes: WP_065531336.1

37. guanosine-3',5'-bis(diphosphate) 3'-diphosphohydrolase, EC 3.1.7.2
   Guanosine 3',5'-bis(diphosphate) + H2O -> GDP + PPi  (cytosol)
   Genes: WP_065532389.1 or WP_009587392.1

38. ATP:AMP phosphotransferase, EC 2.7.4.3
   ATP + AMP + H+ <-> 2 ADP  (cytosol)
   Genes: WP_002607436.1

39. 2'-Deoxyguanosine 5'-monophosphate phosphohydrolase, EC 3.1.3.5
   dGMP + H2O -> Deoxyguanosine + Phosphate  (cytosol)
   Genes: WP_065531336.1

40. dGTP triphosphohydrolase, EC 3.1.5.1
   H2O + dGTP <-> Deoxyguanosine + Triphosphate  (cytosol)
   Genes: WP_065530897.1

41. 2'-Deoxyguanosine 5'-triphosphate:oxydized-thioredoxin 2'-oxidoreductase, EC 1.17.4.2
   GTP + trdrd -> H2O + dGTP + trdox  (cytosol)
   Genes: WP_002606374.1 or WP_009270091.1 or WP_008819017.1

42. dGTP:pyruvate 2-O-phosphotransferase, EC 2.7.1.40
   dGTP + Pyruvate <-> dGDP + Phosphoenolpyruvate + H+  (cytosol)
   Genes: WP_002608652.1 or WP_065531312.1

43. dATP:pyruvate 2-O-phosphotransferase, EC 2.7.1.40
   Pyruvate + dATP <-> Phosphoenolpyruvate + H+ + dADP  (cytosol)
   Genes: WP_002608652.1 or WP_065531312.1

44. ATP:dAMP phosphotransferase, EC 2.7.4.11, 2.7.4.3
   dAMP + ATP + H+ <-> ADP + dADP  (cytosol)
   Genes: WP_002607436.1

45. ATP:dADP phosphotransferase, EC 2.7.4.6
   ATP + dADP <-> ADP + dATP  (cytosol)
   Genes: WP_065532056.1

46. ATP:(d)GMP phosphotransferase, EC 2.7.4.12, 2.7.4.8
   ATP + H+ + dGMP <-> ADP + dGDP  (cytosol)
   Genes: WP_002608607.1 or WP_021420132.1

47. ATP:dGDP phosphotransferase, EC 2.7.4.6
   ATP + dGDP <-> ADP + dGTP  (cytosol)
   Genes: WP_065532056.1

48. ATP:GDP phosphotransferase, EC 2.7.4.6
   ATP + GDP <-> ADP + GTP  (cytosol)
   Genes: WP_065532056.1

49. Adenosine 5'-monophosphate phosphohydrolase, EC 3.1.3.5
   H2O + AMP -> Phosphate + Adenosine  (cytosol)
   Genes: WP_065531336.1

50. 5-carboxyamino-1-(5-phospho-D-ribosyl)imidazole carboxymutase, EC 5.4.99.18
   5-phosphoribosyl-5-carboxyaminoimidazole <-> 5'-Phosphoribosyl-4-carboxy-5-aminoimidazole  (cytosol)
   Genes: WP_002606742.1

51. 1-(5-Phosphoribosyl)-5-amino-4-carboxyimidazole:L-aspartate ligase (ADP-forming), EC 6.3.2.6
   5'-Phosphoribosyl-4-carboxy-5-aminoimidazole + ATP + L-Aspartate -> SAICAR + ADP + Phosphate + H+  (cytosol)
   Genes: WP_002609047.1

52. ATP:IDP phosphotransferase, EC 2.7.4.6
   ATP + IDP <-> ADP + ITP  (cytosol)
   Genes: WP_065532056.1

53. Inosine 5'-triphosphate pyrophosphohydrolase, EC 3.6.1.-, 3.6.1.19, 3.6.1.8
   ITP + H2O -> PPi + 2 H+ + IMP  (cytosol)
   Genes: WP_008819384.1 or WP_065531134.1

54. ADPribose ribophosphohydrolase, EC 3.6.1.-, 3.6.1.13, 3.6.1.21
   ADPribose + H2O -> AMP + 2 H+ + ribose-5-phosphate  (cytosol)
   Genes: WP_002609184.1

55. 2'-Deoxyadenosine 5'-diphosphate:oxidized-thioredoxin 2'-oxidoreductase, EC 1.17.4.1
   ADP + trdrd -> H2O + dADP + trdox  (cytosol)
   Genes: WP_044906936.1 or WP_008816841.1 or WP_009588587.1

56. GTP:pyruvate 2-O-phosphotransferase, EC 2.7.1.40
   Pyruvate + GTP -> GDP + Phosphoenolpyruvate + H+  (cytosol)
   Genes: WP_002608652.1 or WP_065531312.1

57. ATP:GTP 3'-diphosphotransferase, EC 2.7.6.5
   ATP + GTP -> Guanosine 5'-triphosphate,3'-diphosphate + AMP + 2 H+  (cytosol)
   Genes: WP_009587392.1

58. ATP diphosphate-lyase (cyclizing; 3',5'-cyclic-AMP-forming), EC 4.6.1.1
   ATP -> cAMP + PPi + H+  (cytosol)
   Genes: WP_065530298.1

59. GTP phosphohydrolase (vesicle-releasing), EC 3.6.1.15, 3.6.1.5, 3.6.5.1
   H2O + GTP -> Phosphate + GDP + H+  (cytosol)
   Genes: WP_008818933.1

60. 2'-Deoxyadenosine 5'-monophosphate phosphohydrolase, EC 3.1.3.5
   H2O + dAMP -> Phosphate + Deoxyadenosine  (cytosol)
   Genes: WP_065531336.1

61. 2'-Deoxyguanosine 5'-diphosphate:oxidized-thioredoxin 2'-oxidoreductase, EC 1.17.4.1
   GDP + trdrd -> H2O + dGDP + trdox  (cytosol)
   Genes: WP_002606540.1 or WP_040014023.1 or WP_021419721.1 or WP_065530980.1 or WP_044906936.1 or WP_008816841.1 or WP_009588587.1

62. 2'-Deoxyinosine-5'-triphosphate pyrophosphohydrolase, EC 3.6.1.-, 3.6.1.19
   dITP + H2O -> dIMP + PPi + 2 H+  (cytosol)
   Genes: WP_008819384.1 or WP_065531134.1

63. 2'-Deoxyadenosine 5'-triphosphate:oxydized-thioredoxin 2'-oxidoreductase, EC 1.17.4.2
   ATP + trdrd -> H2O + dATP + trdox  (cytosol)
   Genes: WP_002606374.1 or WP_009270091.1 or WP_008819017.1

64. rxn04457
   5-Hydroxy-2-oxo-4-ureido-2,5-dihydro-1H-imidazole-5-carboxylate -> (R)-Allantoin + CO2  (cytosol)

Genes: WP_002606333.1, WP_002609936.1, WP_065530844.1, WP_065532051.1, WP_065531346.1, WP_008817144.1, WP_002607119.1, WP_008819384.1, WP_065531134.1, WP_065532389.1, WP_009587392.1, WP_002607436.1, WP_065532238.1, WP_065530698.1, WP_065531336.1, WP_002608652.1, WP_065531312.1, WP_009269538.1, WP_008819350.1, WP_002606374.1, WP_009270091.1, WP_008819017.1, WP_065532270.1, WP_008817377.1, WP_008819195.1, WP_065532056.1, WP_002609042.1, WP_065530897.1, WP_002608607.1, WP_021420132.1, WP_002609047.1, WP_065531606.1, WP_065530257.1, WP_002606742.1, WP_002609184.1, WP_002606411.1, WP_044906936.1, WP_008816841.1, WP_009588587.1, WP_065530298.1, WP_065530258.1, WP_002607299.1, WP_008818933.1, WP_065530260.1, WP_002606540.1, WP_040014023.1, WP_021419721.1, WP_065530980.1, WP_008818061.1

Subsystem: Purine metabolism